Pathway: Biosynthesis of cofactors - Staphylococcus saccharolyticus
KEGG pathway ssac01240
Organism: Staphylococcus saccharolyticus (Prokaryotes > Bacteria > Bacilli > Staphylococcus)
The steps and any description are KEGG's general ones. This genome's genes are matched to them by orthology.
Class: Pathway map

[Riboflavin biosynthesis, plants and bacteria, GTP => riboflavin/FMN/FAD (module M00125, complete in this genome)]
1. GTP => 2,5-Diamino-6-(5-phospho-D-ribosylamino)pyrimidin-4(3H)-one. GTP + 4 H2O <=> Formate + 2,5-Diamino-6-(5-phospho-D-ribosylamino)pyrimidin-4(3H)-one + 2 Orthophosphate (R00425, EC 3.5.4.25). Catalysed by 3,4-dihydroxy 2-butanone 4-phosphate synthase / GTP cyclohydrolase II: ribA (I6I31_10830).
2. 2,5-Diamino-6-(5-phospho-D-ribosylamino)pyrimidin-4(3H)-one => 5-Amino-6-(5'-phosphoribosylamino)uracil. 2,5-Diamino-6-(5-phospho-D-ribosylamino)pyrimidin-4(3H)-one + H2O <=> 5-Amino-6-(5'-phosphoribosylamino)uracil + Ammonia (R03459, EC 3.5.4.26). Catalysed by diaminohydroxyphosphoribosylaminopyrimidine deaminase / 5-amino-6-(5-phosphoribosylamino)uracil reductase: ribD (I6I31_10840).
3. 5-Amino-6-(5'-phosphoribosylamino)uracil => 5-Amino-6-(5'-phospho-D-ribitylamino)uracil. 5-Amino-6-(5'-phospho-D-ribitylamino)uracil + NADP+ <=> 5-Amino-6-(5'-phosphoribosylamino)uracil + NADPH + H+ (R03458, EC 1.1.1.193). Catalysed by diaminohydroxyphosphoribosylaminopyrimidine deaminase / 5-amino-6-(5-phosphoribosylamino)uracil reductase: ribD.
4. 5-Amino-6-(5'-phospho-D-ribitylamino)uracil => 5-Amino-6-(1-D-ribitylamino)uracil. 5-Amino-6-(5'-phospho-D-ribitylamino)uracil + H2O <=> 5-Amino-6-(1-D-ribitylamino)uracil + Orthophosphate (R07280, EC 3.1.3.104). Catalysed by 5-amino-6-(5-phospho-D-ribitylamino)uracil phosphatase: I6I31_07160.
5. New starting compound: D-Ribulose 5-phosphate => L-3,4-Dihydroxybutan-2-one 4-phosphate. D-Ribulose 5-phosphate <=> L-3,4-Dihydroxybutan-2-one 4-phosphate + Formate (R07281, EC 4.1.99.12). Catalysed by 3,4-dihydroxy 2-butanone 4-phosphate synthase / GTP cyclohydrolase II: ribA.
6. 5-Amino-6-(1-D-ribitylamino)uracil + L-3,4-Dihydroxybutan-2-one 4-phosphate => 6,7-Dimethyl-8-(D-ribityl)lumazine. 5-Amino-6-(1-D-ribitylamino)uracil + L-3,4-Dihydroxybutan-2-one 4-phosphate <=> 6,7-Dimethyl-8-(D-ribityl)lumazine + 2 H2O + Orthophosphate (R04457, EC 2.5.1.78). Catalysed by 6,7-dimethyl-8-ribityllumazine synthase: I6I31_10825.
7. 6,7-Dimethyl-8-(D-ribityl)lumazine => Riboflavin. 2 6,7-Dimethyl-8-(D-ribityl)lumazine <=> Riboflavin + 5-Amino-6-(1-D-ribitylamino)uracil (R00066, EC 2.5.1.9). Catalysed by riboflavin synthase: ribE (I6I31_10835).
8. Riboflavin => FMN. ATP + Riboflavin <=> ADP + FMN (R00549, EC 2.7.1.26). Catalysed by riboflavin kinase / FMN adenylyltransferase: I6I31_08470.
9. FMN => FAD. ATP + FMN <=> Diphosphate + FAD (R00161, EC 2.7.7.2). Catalysed by riboflavin kinase / FMN adenylyltransferase: I6I31_08470.

[Menaquinone biosynthesis, chorismate (+ polyprenyl-PP) => menaquinol (module M00116, complete in this genome)]
1. Chorismate <=> Isochorismate (R01717, EC 5.4.4.2). Catalysed by menaquinone-specific isochorismate synthase: I6I31_07435.
2. Isochorismate => 2-Succinyl-5-enolpyruvyl-6-hydroxy-3-cyclohexene-1-carboxylate. Isochorismate + 2-Oxoglutarate <=> 2-Succinyl-5-enolpyruvyl-6-hydroxy-3-cyclohexene-1-carboxylate + CO2 (R08165, EC 2.2.1.9). Catalysed by 2-succinyl-5-enolpyruvyl-6-hydroxy-3-cyclohexene-1-carboxylate synthase: menD (I6I31_07440).
3. 2-Succinyl-5-enolpyruvyl-6-hydroxy-3-cyclohexene-1-carboxylate => (1R,6R)-6-Hydroxy-2-succinylcyclohexa-2,4-diene-1-carboxylate. 2-Succinyl-5-enolpyruvyl-6-hydroxy-3-cyclohexene-1-carboxylate <=> (1R,6R)-6-Hydroxy-2-succinylcyclohexa-2,4-diene-1-carboxylate + Pyruvate (R08166, EC 4.2.99.20). Catalysed by 2-succinyl-6-hydroxy-2,4-cyclohexadiene-1-carboxylate synthase: menH (I6I31_07445).
4. (1R,6R)-6-Hydroxy-2-succinylcyclohexa-2,4-diene-1-carboxylate => 2-Succinylbenzoate. 2-Succinylbenzoate + H2O <=> (1R,6R)-6-Hydroxy-2-succinylcyclohexa-2,4-diene-1-carboxylate (R04031, EC 4.2.1.113). Catalysed by o-succinylbenzoate synthase: menC (I6I31_10925).
5. 2-Succinylbenzoate => 2-Succinylbenzoyl-CoA. ATP + 2-Succinylbenzoate + CoA <=> AMP + Diphosphate + 2-Succinylbenzoyl-CoA (R04030, EC 6.2.1.26). Catalysed by o-succinylbenzoate---CoA ligase: menE (I6I31_10930).
6. 2-Succinylbenzoyl-CoA => 1,4-Dihydroxy-2-naphthoyl-CoA. 2-Succinylbenzoyl-CoA <=> 1,4-Dihydroxy-2-naphthoyl-CoA + H2O (R07263, EC 4.1.3.36). Catalysed by naphthoate synthase: menB (I6I31_07450).
7. 1,4-Dihydroxy-2-naphthoyl-CoA => 1,4-Dihydroxy-2-naphthoate. 1,4-Dihydroxy-2-naphthoyl-CoA + H2O <=> 1,4-Dihydroxy-2-naphthoate + CoA (R07262, EC 3.1.2.28). Catalysed by 1,4-dihydroxy-2-naphthoyl-CoA hydrolase: I6I31_07025.
8. 1,4-Dihydroxy-2-naphthoate + all-trans-Polyprenyl diphosphate => Demethylmenaquinol. all-trans-Polyprenyl diphosphate + 1,4-Dihydroxy-2-naphthoate <=> Demethylmenaquinol + Diphosphate + CO2 (R10757, EC 2.5.1.74). Catalysed by 1,4-dihydroxy-2-naphthoate polyprenyltransferase: I6I31_07430.
9. Demethylmenaquinol => Menaquinol. Demethylmenaquinol + S-Adenosyl-L-methionine <=> Menaquinol + S-Adenosyl-L-homocysteine (R09736, EC 2.1.1.163). Catalysed by demethylmenaquinone methyltransferase / 2-methoxy-6-polyprenyl-1,4-benzoquinol methylase: I6I31_09460.

[Tetrahydrofolate biosynthesis, GTP => THF (module M00126, complete in this genome)]
1. GTP => Formamidopyrimidine nucleoside triphosphate. GTP + H2O <=> Formamidopyrimidine nucleoside triphosphate (R00428, EC 3.5.4.16). Catalysed by GTP cyclohydrolase IB: I6I31_05615.
2. Formamidopyrimidine nucleoside triphosphate => 2,5-Diaminopyrimidine nucleoside triphosphate. Formamidopyrimidine nucleoside triphosphate + H2O <=> 2,5-Diaminopyrimidine nucleoside triphosphate + Formate (R05046, EC 3.5.4.16). Catalysed by GTP cyclohydrolase IB: I6I31_05615.
3. 2,5-Diaminopyrimidine nucleoside triphosphate <=> 2,5-Diamino-6-(5'-triphosphoryl-3',4'-trihydroxy-2'-oxopentyl)-amino-4-oxopyrimidine (R05048, EC 3.5.4.16). Catalysed by GTP cyclohydrolase IB: I6I31_05615.
4. 2,5-Diamino-6-(5'-triphosphoryl-3',4'-trihydroxy-2'-oxopentyl)-amino-4-oxopyrimidine => 7,8-Dihydroneopterin 3'-triphosphate. 7,8-Dihydroneopterin 3'-triphosphate + H2O <=> 2,5-Diamino-6-(5'-triphosphoryl-3',4'-trihydroxy-2'-oxopentyl)-amino-4-oxopyrimidine (R04639, EC 3.5.4.16). Catalysed by GTP cyclohydrolase IB: I6I31_05615.
5. 7,8-Dihydroneopterin 3'-triphosphate => Dihydroneopterin phosphate. Reaction R04638. No gene is listed for this step.
6. Dihydroneopterin phosphate => 7,8-Dihydroneopterin. Reaction R04621. No gene is listed for this step.
Alternative to steps 5-6: 7,8-Dihydroneopterin 3'-triphosphate => 7,8-Dihydroneopterin. 7,8-Dihydroneopterin 3'-triphosphate + 3 H2O <=> 7,8-Dihydroneopterin + 3 Orthophosphate (R04620, EC 3.1.3.1). Catalysed by alkaline phosphatase: I6I31_02990.
7. 7,8-Dihydroneopterin => 6-(Hydroxymethyl)-7,8-dihydropterin. 7,8-Dihydroneopterin <=> Glycolaldehyde + 6-(Hydroxymethyl)-7,8-dihydropterin (R03504, EC 4.1.2.25). Catalysed by 7,8-dihydroneopterin aldolase/epimerase/oxygenase: folB (I6I31_05255).
8. 6-(Hydroxymethyl)-7,8-dihydropterin => 6-Hydroxymethyl-7,8-dihydropterin diphosphate. ATP + 6-(Hydroxymethyl)-7,8-dihydropterin <=> AMP + 6-Hydroxymethyl-7,8-dihydropterin diphosphate (R03503, EC 2.7.6.3). Catalysed by 2-amino-4-hydroxy-6-hydroxymethyldihydropteridine diphosphokinase: folK (I6I31_05260).
9. From the product of step 7: 6-(Hydroxymethyl)-7,8-dihydropterin => Dihydropteroate. 6-(Hydroxymethyl)-7,8-dihydropterin + 4-Aminobenzoate <=> Dihydropteroate + H2O (R03066, EC 2.5.1.15). Catalysed by dihydropteroate synthase: folP (I6I31_05250).
10. From the product of step 8: 6-Hydroxymethyl-7,8-dihydropterin diphosphate => Dihydropteroate. 6-Hydroxymethyl-7,8-dihydropterin diphosphate + 4-Aminobenzoate <=> Diphosphate + Dihydropteroate (R03067, EC 2.5.1.15). Catalysed by dihydropteroate synthase: folP.
11. Dihydropteroate => Dihydrofolate. ATP + Dihydropteroate + L-Glutamate <=> ADP + Orthophosphate + Dihydrofolate (R02237, EC 6.3.2.12, 6.3.2.17). Catalysed by dihydrofolate synthase / folylpolyglutamate synthase: I6I31_10305.
12. Dihydrofolate <=> Tetrahydrofolate. Tetrahydrofolate + NAD+ <=> Dihydrofolate + NADH + H+ (R00936, EC 1.5.1.3). Catalysed by dihydrofolate reductase: I6I31_09260. Alternatively: Tetrahydrofolate + NADP+ <=> Dihydrofolate + NADPH + H+ (R00939, EC 1.5.1.3). Catalysed by dihydrofolate reductase: I6I31_09260.

[Pyrimidine ribonucleotide biosynthesis, UMP => UDP/UTP,CDP/CTP (module M00052, complete in this genome)]
1. UMP <=> UDP. ATP + UMP <=> ADP + UDP (R00158, EC 2.7.4.22). Catalysed by uridylate kinase: I6I31_08400.
2. UDP <=> UTP. ATP + UDP <=> ADP + UTP (R00156, EC 2.7.4.6). Catalysed by nucleoside-diphosphate kinase: ndk (I6I31_09450).
3. UTP => CTP. ATP + UTP + Ammonia <=> ADP + Orthophosphate + CTP (R00571, EC 6.3.4.2). Catalysed by CTP synthase: I6I31_00670. Alternatively: ATP + UTP + L-Glutamine + H2O <=> ADP + Orthophosphate + CTP + L-Glutamate (R00573, EC 6.3.4.2). Catalysed by CTP synthase: I6I31_00670.
4. CTP <=> CDP. ATP + CDP <=> ADP + CTP (R00570, EC 2.7.4.6). Catalysed by nucleoside-diphosphate kinase: ndk.

[Pantothenate biosynthesis, valine/L-aspartate => pantothenate (module M00119, complete in this genome)]
1. L-Valine <=> 3-Methyl-2-oxobutanoic acid. L-Valine + 2-Oxoglutarate <=> 3-Methyl-2-oxobutanoic acid + L-Glutamate (R01214, EC 2.6.1.42). Catalysed by branched-chain amino acid aminotransferase: I6I31_05530.
2. 3-Methyl-2-oxobutanoic acid => 2-Dehydropantoate. 5,10-Methylenetetrahydrofolate + 3-Methyl-2-oxobutanoic acid + H2O <=> Tetrahydrofolate + 2-Dehydropantoate (R01226, EC 2.1.2.11). Catalysed by 3-methyl-2-oxobutanoate hydroxymethyltransferase: panB (I6I31_02710).
3. 2-Dehydropantoate => (R)-Pantoate. (R)-Pantoate + NADP+ <=> 2-Dehydropantoate + NADPH + H+ (R02472, EC 1.1.1.169). Catalysed by 2-dehydropantoate 2-reductase: I6I31_02715.
4. New starting compound: L-Aspartate => beta-Alanine. L-Aspartate <=> beta-Alanine + CO2 (R00489, EC 4.1.1.11). Catalysed by aspartate 1-decarboxylase: I6I31_02700.
5. (R)-Pantoate + beta-Alanine => Pantothenate. ATP + (R)-Pantoate + beta-Alanine <=> AMP + Diphosphate + Pantothenate (R02473, EC 6.3.2.1). Catalysed by pantoate--beta-alanine ligase: I6I31_02705.

[Coenzyme A biosynthesis, pantothenate => CoA (module M00120, complete in this genome)]
1. Pantothenate => D-4'-Phosphopantothenate. ATP + Pantothenate <=> ADP + D-4'-Phosphopantothenate (R03018, EC 2.7.1.33). Catalysed by type II pantothenate kinase: coaW (I6I31_00685).
2. D-4'-Phosphopantothenate => (R)-4'-Phosphopantothenoyl-L-cysteine. CTP + D-4'-Phosphopantothenate + L-Cysteine <=> CMP + Diphosphate + (R)-4'-Phosphopantothenoyl-L-cysteine (R04231, EC 6.3.2.5). Catalysed by phosphopantothenoylcysteine decarboxylase / phosphopantothenate---cysteine ligase: coaBC (I6I31_08165).
3. (R)-4'-Phosphopantothenoyl-L-cysteine => Pantetheine 4'-phosphate. (R)-4'-Phosphopantothenoyl-L-cysteine <=> Pantetheine 4'-phosphate + CO2 (R03269, EC 4.1.1.36). Catalysed by phosphopantothenoylcysteine decarboxylase / phosphopantothenate---cysteine ligase: coaBC.
4. Pantetheine 4'-phosphate => Dephospho-CoA. ATP + Pantetheine 4'-phosphate <=> Diphosphate + Dephospho-CoA (R03035, EC 2.7.7.3). Catalysed by pantetheine-phosphate adenylyltransferase: coaD (I6I31_07855).
5. Dephospho-CoA => CoA. ATP + Dephospho-CoA <=> ADP + CoA (R00130, EC 2.7.1.24). Catalysed by dephospho-CoA kinase: I6I31_10420.

[Molybdenum cofactor biosynthesis, GTP => molybdenum cofactor (module M00880, complete in this genome)]
1. GTP => (8S)-3',8-Cyclo-7,8-dihydroguanosine 5'-triphosphate. GTP + S-Adenosyl-L-methionine + Reduced acceptor <=> (8S)-3',8-Cyclo-7,8-dihydroguanosine 5'-triphosphate + 5'-Deoxyadenosine + L-Methionine + Acceptor (R09394, EC 4.1.99.22). Catalysed by GTP 3',8-cyclase: moaA (I6I31_01265).
2. (8S)-3',8-Cyclo-7,8-dihydroguanosine 5'-triphosphate => Precursor Z. (8S)-3',8-Cyclo-7,8-dihydroguanosine 5'-triphosphate + H2O <=> Precursor Z + Diphosphate (R11372, EC 4.6.1.17). Catalysed by cyclic pyranopterin monophosphate synthase: moaC (I6I31_01295).
3. Precursor Z => Molybdopterin. Precursor Z + 2 Thiocarboxy-[sulfur-carrier protein] <=> Molybdopterin + 2 Sulfur-carrier protein (R09395, EC 2.8.1.12). Catalysed by molybdopterin synthase catalytic subunit: I6I31_01280.
4. Molybdopterin => Adenylated molybdopterin. ATP + Molybdopterin <=> Diphosphate + Adenylated molybdopterin (R09726, EC 2.7.7.75). Catalysed by molybdopterin adenylyltransferase: I6I31_01300.
5. Adenylated molybdopterin => Molybdoenzyme molybdenum cofactor. Adenylated molybdopterin + Molybdate <=> Molybdoenzyme molybdenum cofactor + AMP + H2O (R09735, EC 2.10.1.1). Catalysed by molybdopterin molybdotransferase: I6I31_01290.

[Adenine ribonucleotide biosynthesis, IMP => ADP,ATP (module M00049, complete in this genome)]
1. IMP => N6-(1,2-Dicarboxyethyl)-AMP. GTP + IMP + L-Aspartate <=> GDP + Orthophosphate + N6-(1,2-Dicarboxyethyl)-AMP (R01135, EC 6.3.4.4). Catalysed by adenylosuccinate synthase: I6I31_04260.
2. N6-(1,2-Dicarboxyethyl)-AMP => AMP. N6-(1,2-Dicarboxyethyl)-AMP <=> Fumarate + AMP (R01083, EC 4.3.2.2). Catalysed by adenylosuccinate lyase: purB (I6I31_00025).
3. AMP => ADP. ATP + AMP <=> 2 ADP (R00127, EC 2.7.4.3). Catalysed by adenylate kinase: I6I31_01075.
4. ADP => ATP. ATP + NDP <=> ADP + Nucleoside triphosphate (R00331, EC 2.7.4.6). Catalysed by nucleoside-diphosphate kinase: ndk.

[C1-unit interconversion, prokaryotes (module M00140, complete in this genome)]
1. Tetrahydrofolate => 5,10-Methylenetetrahydrofolate. 5,10-Methylenetetrahydrofolate + Glycine + H2O <=> Tetrahydrofolate + L-Serine (R00945, EC 2.1.2.1). Catalysed by glycine hydroxymethyltransferase: I6I31_00600.
2. 5,10-Methylenetetrahydrofolate <=> 5,10-Methenyltetrahydrofolate. 5,10-Methylenetetrahydrofolate + NADP+ <=> 5,10-Methenyltetrahydrofolate + NADPH (R01220, EC 1.5.1.5). Catalysed by methylenetetrahydrofolate dehydrogenase (NADP+) / methenyltetrahydrofolate cyclohydrolase: folD (I6I31_07545).
3. 5,10-Methenyltetrahydrofolate <=> 10-Formyltetrahydrofolate. 5,10-Methenyltetrahydrofolate + H2O <=> 10-Formyltetrahydrofolate + H+ (R01655, EC 3.5.4.9). Catalysed by methylenetetrahydrofolate dehydrogenase (NADP+) / methenyltetrahydrofolate cyclohydrolase: folD.
4. 10-Formyltetrahydrofolate => Tetrahydrofolate. Tetrahydrofolate + Formate + ATP <=> ADP + Orthophosphate + 10-Formyltetrahydrofolate (R00943, EC 6.3.4.3). Catalysed by formate--tetrahydrofolate ligase: I6I31_10620.

[Lipoic acid biosynthesis, animals and bacteria, octanoyl-ACP => dihydrolipoyl-H => dihydrolipoyl-E2 (module M00883, complete in this genome)]
1. Octanoyl-[acp] => [Glycine cleavage system H]-N6-octanoyl-L-lysine. Octanoyl-[acp] + Glycine cleavage system H <=> [Glycine cleavage system H]-N6-octanoyl-L-lysine + Acyl-carrier protein (R12428, EC 2.3.1.181). Catalysed by lipoyl(octanoyl) transferase: I6I31_09740.
2. [Glycine cleavage system H]-N6-octanoyl-L-lysine => Dihydrolipoylprotein. [Glycine cleavage system H]-N6-octanoyl-L-lysine + [Fe-S] cluster scaffold protein carrying a [4Fe-4S]2+ cluster + 2 S-Adenosyl-L-methionine + 2 Reduced [2Fe-2S] ferredoxin + 8 H+ <=> Dihydrolipoylprotein + [Fe-S] cluster scaffold protein + 2 Hydrogen sulfide + 4 Fe2+ + 2 L-Methionine + 2 5'-Deoxyadenosine + 2 Oxidized [2Fe-2S] ferredoxin (R12424, EC 2.8.1.8). Catalysed by lipoyl synthase: lipA (I6I31_06930).
3. Dihydrolipoylprotein => Enzyme N6-(dihydrolipoyl)lysine. Dihydrolipoylprotein + Lipoyl-carrier protein E2 <=> Glycine cleavage system H + Enzyme N6-(dihydrolipoyl)lysine (R12432, EC 2.3.1.204). Catalysed by lipoyl-[GcvH]:protein N-lipoyltransferase: I6I31_05720.

[Heme biosynthesis, plants and bacteria, glutamate => heme (module M00121, partly present)]
1. L-Glutamate => L-Glutamyl-tRNA(Glu). tRNA(Glu) + L-Glutamate + ATP <=> L-Glutamyl-tRNA(Glu) + Diphosphate + AMP (R05578, EC 6.1.1.24). Catalysed by nondiscriminating glutamyl-tRNA synthetase: I6I31_05390.
2. L-Glutamyl-tRNA(Glu) => (S)-4-Amino-5-oxopentanoate. L-Glutamyl-tRNA(Glu) + NADPH + H+ <=> (S)-4-Amino-5-oxopentanoate + tRNA(Glu) + NADP+ (R04109, EC 1.2.1.70). Catalysed by glutamyl-tRNA reductase: I6I31_10345.
3. (S)-4-Amino-5-oxopentanoate => 5-Aminolevulinate. 5-Aminolevulinate <=> (S)-4-Amino-5-oxopentanoate (R02272, EC 5.4.3.8). Catalysed by glutamate-1-semialdehyde 2,1-aminomutase: hemL (I6I31_10325), I6I31_11295.
4. 5-Aminolevulinate => Porphobilinogen. 2 5-Aminolevulinate <=> Porphobilinogen + 2 H2O (R00036, EC 4.2.1.24). Catalysed by porphobilinogen synthase: hemB (I6I31_10330).
5. Porphobilinogen => Hydroxymethylbilane. 4 Porphobilinogen + H2O <=> Hydroxymethylbilane + 4 Ammonia (R00084, EC 2.5.1.61). Catalysed by hydroxymethylbilane synthase: hemC (I6I31_10335).
6. Hydroxymethylbilane => Uroporphyrinogen III. Reaction R03165. No gene is listed for this step.
7. Uroporphyrinogen III => Coproporphyrinogen III. Uroporphyrinogen III <=> Coproporphyrinogen III + 4 CO2 (R03197, EC 4.1.1.37). Catalysed by uroporphyrinogen decarboxylase: hemE (I6I31_10980).
8. Coproporphyrinogen III => Protoporphyrinogen IX. Reaction R03220 or R06895. No gene is listed for this step.
9. Protoporphyrinogen IX => Protoporphyrin. Protoporphyrinogen IX + 3 Oxygen <=> Protoporphyrin + 3 Hydrogen peroxide (R03222, EC 1.3.3.4). Catalysed by protoporphyrinogen/coproporphyrinogen III oxidase: I6I31_10970.
10. Protoporphyrin => Heme. Protoporphyrin + Fe2+ <=> Heme + 2 H+ (R00310, EC 4.98.1.1). Catalysed by protoporphyrin/coproporphyrin ferrochelatase: hemH (I6I31_10975).

[Pimeloyl-ACP biosynthesis, BioC-BioH pathway, malonyl-ACP => pimeloyl-ACP (module M00572, partly present)]
1. Malonyl-[acyl-carrier protein] => Malonyl-[acp] methyl ester. Reaction R09543. No gene is listed for this step.
2. Malonyl-[acp] methyl ester => 3-Ketoglutaryl-[acp] methyl ester. Malonyl-[acp] methyl ester + Malonyl-[acyl-carrier protein] <=> 3-Ketoglutaryl-[acp] methyl ester + CO2 + Acyl-carrier protein (R10115, EC 2.3.1.179). Catalysed by 3-oxoacyl-[acyl-carrier-protein] synthase II: fabF (I6I31_07190).
3. 3-Ketoglutaryl-[acp] methyl ester => 3-Hydroxyglutaryl-[acp] methyl ester. 3-Ketoglutaryl-[acp] methyl ester + NADPH + H+ <=> 3-Hydroxyglutaryl-[acp] methyl ester + NADP+ (R10116, EC 1.1.1.100). Catalysed by 3-oxoacyl-[acyl-carrier protein] reductase: fabG (I6I31_08270), I6I31_08510.
4. 3-Hydroxyglutaryl-[acp] methyl ester => Enoylglutaryl-[acp] methyl ester. 3-Hydroxyglutaryl-[acp] methyl ester <=> Enoylglutaryl-[acp] methyl ester + H2O (R10117, EC 4.2.1.59). Catalysed by 3-hydroxyacyl-[acyl-carrier-protein] dehydratase: fabZ (I6I31_00530).
5. Enoylglutaryl-[acp] methyl ester => Glutaryl-[acp] methyl ester. Enoylglutaryl-[acp] methyl ester + NADPH + H+ <=> Glutaryl-[acp] methyl ester + NADP+ (R10118, EC 1.3.1.10). Catalysed by enoyl-[acyl-carrier protein] reductase I: fabI (I6I31_07290).
6. Glutaryl-[acp] methyl ester => 3-Ketopimeloyl-[acp] methyl ester. Glutaryl-[acp] methyl ester + Malonyl-[acyl-carrier protein] <=> 3-Ketopimeloyl-[acp] methyl ester + CO2 + Acyl-carrier protein (R10119, EC 2.3.1.179). Catalysed by 3-oxoacyl-[acyl-carrier-protein] synthase II: fabF.
7. 3-Ketopimeloyl-[acp] methyl ester => 3-Hydroxypimeloyl-[acp] methyl ester. 3-Ketopimeloyl-[acp] methyl ester + NADPH + H+ <=> 3-Hydroxypimeloyl-[acp] methyl ester + NADP+ (R10120, EC 1.1.1.100). Catalysed by 3-oxoacyl-[acyl-carrier protein] reductase: fabG, I6I31_08510.
8. 3-Hydroxypimeloyl-[acp] methyl ester => Enoylpimeloyl-[acp] methyl ester. 3-Hydroxypimeloyl-[acp] methyl ester <=> Enoylpimeloyl-[acp] methyl ester + H2O (R10121, EC 4.2.1.59). Catalysed by 3-hydroxyacyl-[acyl-carrier-protein] dehydratase: fabZ.
9. Enoylpimeloyl-[acp] methyl ester => Pimeloyl-[acyl-carrier protein] methyl ester. Enoylpimeloyl-[acp] methyl ester + NADPH + H+ <=> Pimeloyl-[acyl-carrier protein] methyl ester + NADP+ (R10122, EC 1.3.1.10). Catalysed by enoyl-[acyl-carrier protein] reductase I: fabI.
10. Pimeloyl-[acyl-carrier protein] methyl ester => Pimeloyl-[acyl-carrier protein]. Reaction R09725. No gene is listed for this step.

[Heme biosynthesis, bacteria, glutamyl-tRNA => coproporphyrin III => heme (module M00926, partly present)]
1. L-Glutamyl-tRNA(Glu) => (S)-4-Amino-5-oxopentanoate. Reaction R04109 (I6I31_10345), as in step 2 of module M00121.
2. (S)-4-Amino-5-oxopentanoate => 5-Aminolevulinate. Reaction R02272 (hemL, I6I31_11295), as in step 3 of module M00121.
3. 5-Aminolevulinate => Porphobilinogen. Reaction R00036 (hemB), as in step 4 of module M00121.
4. Porphobilinogen => Hydroxymethylbilane. Reaction R00084 (hemC), as in step 5 of module M00121.
5. Hydroxymethylbilane => Uroporphyrinogen III. Reaction R03165. No gene is listed for this step.
6. Uroporphyrinogen III => Coproporphyrinogen III. Reaction R03197 (hemE), as in step 7 of module M00121.
7. Coproporphyrinogen III => Coproporphyrin III. Coproporphyrinogen III + 3 Oxygen <=> Coproporphyrin III + 3 Hydrogen peroxide (R04178, EC 1.3.3.15). Catalysed by protoporphyrinogen/coproporphyrinogen III oxidase: I6I31_10970.
8. Coproporphyrin III => Fe-coproporphyrin III. Fe-coproporphyrin III + 2 H+ <=> Coproporphyrin III + Fe2+ (R11329, EC 4.99.1.9). Catalysed by protoporphyrin/coproporphyrin ferrochelatase: hemH.
9. Fe-coproporphyrin III => Heme. Fe-coproporphyrin III + 2 Hydrogen peroxide <=> Heme + 2 CO2 + 4 H2O (R11522, EC 1.3.98.5). Catalysed by hydrogen peroxide-dependent heme synthase: I6I31_05710.

[De novo pyrimidine biosynthesis, glutamine (+ PRPP) => UMP (module M00051, partly present)]
1. L-Glutamine => Carbamoyl phosphate. 2 ATP + L-Glutamine + HCO3- + H2O <=> 2 ADP + Orthophosphate + L-Glutamate + Carbamoyl phosphate (R00575, EC 6.3.5.5). Catalysed by carbamoyl-phosphate synthase large subunit: carB (I6I31_08125); carbamoyl-phosphate synthase small subunit: carA (I6I31_08120).
2. Carbamoyl phosphate => N-Carbamoyl-L-aspartate. Carbamoyl phosphate + L-Aspartate <=> Orthophosphate + N-Carbamoyl-L-aspartate (R01397, EC 2.1.3.2). Catalysed by aspartate carbamoyltransferase catalytic subunit: I6I31_08110.
3. N-Carbamoyl-L-aspartate => (S)-Dihydroorotate. (S)-Dihydroorotate + H2O <=> N-Carbamoyl-L-aspartate (R01993, EC 3.5.2.3). Catalysed by dihydroorotase: I6I31_08115.
4. (S)-Dihydroorotate => Orotate. (S)-Dihydroorotate + Fumarate <=> Orotate + Succinate (R01867, EC 1.3.98.1). Catalysed by dihydroorotate dehydrogenase (fumarate): I6I31_02655.
5. Orotate + 5-Phospho-alpha-D-ribose 1-diphosphate => Orotidine 5'-phosphate. Orotidine 5'-phosphate + Diphosphate <=> Orotate + 5-Phospho-alpha-D-ribose 1-diphosphate (R01870, EC 2.4.2.10). Catalysed by orotate phosphoribosyltransferase: I6I31_08135.
6. Orotidine 5'-phosphate => UMP. Orotidine 5'-phosphate <=> UMP + CO2 (R00965, EC 4.1.1.23). Catalysed by orotidine-5'-phosphate decarboxylase: pyrF (I6I31_08130).

[Siroheme biosynthesis, glutamyl-tRNA => siroheme (module M00846, partly present)]
1. L-Glutamyl-tRNA(Glu) => (S)-4-Amino-5-oxopentanoate. Reaction R04109 (I6I31_10345), as in step 2 of module M00121.
2. (S)-4-Amino-5-oxopentanoate => 5-Aminolevulinate. Reaction R02272 (hemL, I6I31_11295), as in step 3 of module M00121.
3. 5-Aminolevulinate => Porphobilinogen. Reaction R00036 (hemB), as in step 4 of module M00121.
4. Porphobilinogen => Hydroxymethylbilane. Reaction R00084 (hemC), as in step 5 of module M00121.
5. Hydroxymethylbilane => Uroporphyrinogen III. Reaction R03165. No gene is listed for this step.
6. Uroporphyrinogen III => Precorrin 2. 2 S-Adenosyl-L-methionine + Uroporphyrinogen III <=> 2 S-Adenosyl-L-homocysteine + Precorrin 2 (R03194, EC 2.1.1.107). Catalysed by uroporphyrin-III C-methyltransferase: cobA (I6I31_01915).
7. Precorrin 2 => Sirohydrochlorin. Precorrin 2 + NAD+ <=> Sirohydrochlorin + NADH + H+ (R03947, EC 1.3.1.76). Catalysed by precorrin-2 dehydrogenase: I6I31_02895.
8. Sirohydrochlorin => Siroheme. Reaction R02864. No gene is listed for this step.

[Biotin biosynthesis, BioW pathway, pimelate => pimeloyl-CoA => biotin (module M00577, partly present)]
1. Pimelate => Pimeloyl-CoA. ATP + Pimelate + CoA <=> AMP + Diphosphate + Pimeloyl-CoA (R03209, EC 6.2.1.14). Catalysed by 6-carboxyhexanoate--CoA ligase: I6I31_04040.
2. Pimeloyl-CoA => 8-Amino-7-oxononanoate. Reaction R03210. No gene is listed for this step.
3. 8-Amino-7-oxononanoate => 7,8-Diaminononanoate. S-Adenosyl-L-methionine + 8-Amino-7-oxononanoate <=> S-Adenosyl-4-methylthio-2-oxobutanoate + 7,8-Diaminononanoate (R03231, EC 2.6.1.62). Catalysed by adenosylmethionine---8-amino-7-oxononanoate aminotransferase: bioA (I6I31_04050).
4. 7,8-Diaminononanoate => Dethiobiotin. ATP + 7,8-Diaminononanoate + CO2 <=> ADP + Orthophosphate + Dethiobiotin (R03182, EC 6.3.3.3). Catalysed by dethiobiotin synthetase: bioD (I6I31_04055).
5. Dethiobiotin => Biotin. Dethiobiotin + Sulfur donor + 2 S-Adenosyl-L-methionine + 2 e- + 2 H+ <=> Biotin + 2 L-Methionine + 2 5'-Deoxyadenosine (R01078, EC 2.8.1.6). Catalysed by biotin synthase: bioB (I6I31_03615).

[Further reactions]
Adenylyl-[sulfur-carrier protein] => Thiocarboxy-[sulfur-carrier protein]. [Enzyme]-S-sulfanylcysteine + Adenylyl-[sulfur-carrier protein] + Reduced acceptor <=> AMP + Thiocarboxy-[sulfur-carrier protein] + [Enzyme]-cysteine + Acceptor (R07461, EC 2.8.1.4). Catalysed by tRNA uracil 4-sulfurtransferase: thiI (I6I31_10545).
4-Amino-2-methyl-5-(phosphooxymethyl)pyrimidine => 4-Amino-5-hydroxymethyl-2-methylpyrimidine diphosphate. ATP + 4-Amino-2-methyl-5-(phosphooxymethyl)pyrimidine <=> ADP + 4-Amino-5-hydroxymethyl-2-methylpyrimidine diphosphate (R04509, EC 2.7.4.7). Catalysed by hydroxymethylpyrimidine/phosphomethylpyrimidine kinase: thiD (I6I31_00505).
4-Amino-5-hydroxymethyl-2-methylpyrimidine diphosphate + 2-(2-Carboxy-4-methylthiazol-5-yl)ethyl phosphate => Thiamin monophosphate. 4-Amino-5-hydroxymethyl-2-methylpyrimidine diphosphate + 2-(2-Carboxy-4-methylthiazol-5-yl)ethyl phosphate <=> Thiamin monophosphate + Diphosphate + CO2 (R10712, EC 2.5.1.3). Catalysed by thiamine-phosphate pyrophosphorylase: I6I31_00495.
2-Methoxy-6-all-trans-polyprenyl-1,4-benzoquinol => 5-Methoxy-2-methyl-3-(all-trans-polyprenyl)benzene-1,4-diol. S-Adenosyl-L-methionine + 2-Methoxy-6-all-trans-polyprenyl-1,4-benzoquinol <=> S-Adenosyl-L-homocysteine + 5-Methoxy-2-methyl-3-(all-trans-polyprenyl)benzene-1,4-diol (R09737, EC 2.1.1.201). Catalysed by demethylmenaquinone methyltransferase / 2-methoxy-6-polyprenyl-1,4-benzoquinol methylase: I6I31_09460.
Nicotinate D-ribonucleotide => Deamino-NAD+. ATP + Nicotinate D-ribonucleotide <=> Diphosphate + Deamino-NAD+ (R03005, EC 2.7.7.18). Catalysed by nicotinate-nucleotide adenylyltransferase: nadD (I6I31_10030).
Deamino-NAD+ => NAD+. ATP + Deamino-NAD+ + Ammonia <=> AMP + Diphosphate + NAD+ (R00189, EC 6.3.1.5). Catalysed by NAD+ synthase: nadE (I6I31_00040).
D-Fructose 6-phosphate => D-Mannose 6-phosphate. D-Mannose 6-phosphate <=> D-Fructose 6-phosphate (R00772, EC 5.3.1.8). Catalysed by mannose-6-phosphate isomerase: I6I31_00755, manA (I6I31_03230).
D-Glucose 1-phosphate => UDP-glucose. UTP + D-Glucose 1-phosphate <=> Diphosphate + UDP-glucose (R00289, EC 2.7.7.9). Catalysed by UTP--glucose-1-phosphate uridylyltransferase: galU (I6I31_02235).
Thiamin monophosphate => Thiamine. Thiamin monophosphate + H2O <=> Thiamine + Orthophosphate (R02135, EC 3.1.3.1). Catalysed by alkaline phosphatase: I6I31_02990.
Thiamine => Thiamin diphosphate. ATP + Thiamine <=> AMP + Thiamin diphosphate (R00619, EC 2.7.6.2). Catalysed by thiamine pyrophosphokinase: I6I31_08220.
3-Aminopropanal => beta-Alanine. 3-Aminopropanal + NAD+ + H2O <=> beta-Alanine + NADH + H+ (R00904, EC 1.2.1.3). Catalysed by aldehyde dehydrogenase (NAD+): I6I31_00645, I6I31_02355.
8-Amino-7-(carboxyamino)nonanoate => Dethiobiotin. 8-Amino-7-(carboxyamino)nonanoate + ATP <=> Dethiobiotin + ADP + Orthophosphate (R12934, EC 6.3.3.3). Catalysed by dethiobiotin synthetase: bioD.
[Lipoyl-carrier protein E2]-N6-octanoyl-L-lysine => Enzyme N6-(dihydrolipoyl)lysine. [Lipoyl-carrier protein E2]-N6-octanoyl-L-lysine + [Fe-S] cluster scaffold protein carrying a [4Fe-4S]2+ cluster + 2 S-Adenosyl-L-methionine + 2 Reduced [2Fe-2S] ferredoxin + 8 H+ <=> Enzyme N6-(dihydrolipoyl)lysine + [Fe-S] cluster scaffold protein + 2 Hydrogen sulfide + 4 Fe2+ + 2 L-Methionine + 2 5'-Deoxyadenosine + 2 Oxidized [2Fe-2S] ferredoxin (R12423, EC 2.8.1.8). Catalysed by lipoyl synthase: lipA.
D-Ribose 5-phosphate + D-Glyceraldehyde 3-phosphate + L-Glutamine => Pyridoxal phosphate. D-Ribose 5-phosphate + D-Glyceraldehyde 3-phosphate + L-Glutamine <=> Pyridoxal phosphate + L-Glutamate + 3 H2O + Orthophosphate (R10089, EC 4.3.3.6). Catalysed by pyridoxal 5'-phosphate synthase pdxS subunit: pdxS (I6I31_05345); pyridoxal 5'-phosphate synthase pdxT subunit: pdxT (I6I31_05350).
Chorismate => 4-Amino-4-deoxychorismate. Chorismate + L-Glutamine <=> 4-Amino-4-deoxychorismate + L-Glutamate (R01716, EC 2.6.1.85). Catalysed by para-aminobenzoate synthetase component II: I6I31_06305; para-aminobenzoate synthetase component I: I6I31_06310.
4-Amino-4-deoxychorismate => 4-Aminobenzoate. 4-Amino-4-deoxychorismate <=> 4-Aminobenzoate + Pyruvate (R05553, EC 4.1.3.38). Catalysed by 4-amino-4-deoxychorismate lyase: I6I31_06315.
Heme => Heme O. Heme + H2O + trans,trans-Farnesyl diphosphate <=> Heme O + Diphosphate (R07411, EC 2.5.1.141). Catalysed by heme o synthase: I6I31_07805.
Heme O => Heme A. Heme O + H2O + 2 Acceptor <=> Heme A + 2 Reduced acceptor (R07412, EC 1.17.99.9). Catalysed by heme a synthase: I6I31_07800.
GTP => 7,8-Dihydroneopterin 3'-triphosphate. GTP + H2O <=> 7,8-Dihydroneopterin 3'-triphosphate + Formate (R00424, EC 3.5.4.16). Catalysed by GTP cyclohydrolase IB: I6I31_05615.
7,8-Dihydroneopterin 3'-triphosphate => 6-Pyruvoyltetrahydropterin. 7,8-Dihydroneopterin 3'-triphosphate <=> 6-Pyruvoyltetrahydropterin + Triphosphate (R04286, EC 4.2.3.12). Catalysed by 6-pyruvoyltetrahydropterin/6-carboxytetrahydropterin synthase: queD (I6I31_06295).
4-Methyl-5-(2-phosphooxyethyl)thiazole + 4-Amino-5-hydroxymethyl-2-methylpyrimidine diphosphate => Thiamin monophosphate. 4-Amino-5-hydroxymethyl-2-methylpyrimidine diphosphate + 4-Methyl-5-(2-phosphooxyethyl)thiazole <=> Diphosphate + Thiamin monophosphate (R03223, EC 2.5.1.3). Catalysed by thiamine-phosphate pyrophosphorylase: I6I31_00495.
NAD+ => NADP+. ATP + NAD+ <=> ADP + NADP+ (R00104, EC 2.7.1.23). Catalysed by NAD+ kinase: I6I31_07270.
Dihydrofolate <=> Folate. Dihydrofolate + NAD+ <=> Folate + NADH + H+ (R02235, EC 1.5.1.3). Catalysed by dihydrofolate reductase: I6I31_09260.
Folate => Tetrahydrofolate. Tetrahydrofolate + 2 NAD+ <=> Folate + 2 NADH + 2 H+ (R00937, EC 1.5.1.3). Catalysed by dihydrofolate reductase: I6I31_09260.
Tetrahydrofolate <=> THF-L-glutamate. ATP + Tetrahydrofolate + L-Glutamate <=> ADP + Orthophosphate + THF-L-glutamate (R00942, EC 6.3.2.17). Catalysed by dihydrofolate synthase / folylpolyglutamate synthase: I6I31_10305.
Folate => Tetrahydrofolate. Tetrahydrofolate + 2 NADP+ <=> Folate + 2 NADPH + 2 H+ (R00940, EC 1.5.1.3). Catalysed by dihydrofolate reductase: I6I31_09260.
Dihydrofolate <=> Folate. Dihydrofolate + NADP+ <=> Folate + NADPH + H+ (R02236, EC 1.5.1.3). Catalysed by dihydrofolate reductase: I6I31_09260.
UDP-glucuronate <=> UDP-D-galacturonate (R01385, EC 5.1.3.6). Catalysed by UDP-glucuronate 4-epimerase: I6I31_03025.
Thiamine => 5-(2-Hydroxyethyl)-4-methylthiazole + 4-Amino-5-hydroxymethyl-2-methylpyrimidine. Thiamine + H2O <=> 4-Amino-5-hydroxymethyl-2-methylpyrimidine + 5-(2-Hydroxyethyl)-4-methylthiazole + H+ (R02133, EC 3.5.99.2). Catalysed by thiaminase (transcriptional activator TenA): tenA (I6I31_00510).
4-Amino-5-hydroxymethyl-2-methylpyrimidine => 4-Amino-2-methyl-5-(phosphooxymethyl)pyrimidine. ATP + 4-Amino-5-hydroxymethyl-2-methylpyrimidine <=> ADP + 4-Amino-2-methyl-5-(phosphooxymethyl)pyrimidine (R03471, EC 2.7.1.49). Catalysed by hydroxymethylpyrimidine/phosphomethylpyrimidine kinase: thiD.
5-(2-Hydroxyethyl)-4-methylthiazole => 4-Methyl-5-(2-phosphooxyethyl)thiazole. ATP + 5-(2-Hydroxyethyl)-4-methylthiazole <=> ADP + 4-Methyl-5-(2-phosphooxyethyl)thiazole (R04448, EC 2.7.1.50). Catalysed by hydroxyethylthiazole kinase: thiM (I6I31_00500).
Enzyme N6-(dihydrolipoyl)lysine <=> Enzyme N6-(lipoyl)lysine. Enzyme N6-(dihydrolipoyl)lysine + NAD+ <=> Enzyme N6-(lipoyl)lysine + NADH + H+ (R07618, EC 1.8.1.4). Catalysed by dihydrolipoyl dehydrogenase: lpdA (I6I31_07705), lpdA (I6I31_09650).
L-Methionine => S-Adenosyl-L-methionine. Orthophosphate + Diphosphate + S-Adenosyl-L-methionine <=> ATP + L-Methionine + H2O (R00177, EC 2.5.1.6). Catalysed by S-adenosylmethionine synthetase: I6I31_10900.
Nicotinate => Nicotinate D-ribonucleotide. Nicotinate D-ribonucleotide + Diphosphate + ADP + Orthophosphate <=> Nicotinate + 5-Phospho-alpha-D-ribose 1-diphosphate + ATP + H2O + H+ (R01724, EC 6.3.4.21). Catalysed by nicotinate phosphoribosyltransferase: I6I31_00045.
L-Cysteine => [Enzyme]-S-sulfanylcysteine. [Enzyme]-cysteine + L-Cysteine <=> [Enzyme]-S-sulfanylcysteine + L-Alanine (R07460, EC 2.8.1.7). Catalysed by cysteine desulfurase: I6I31_10150, I6I31_10550.
7,8-Dihydrobiopterin => Tetrahydrobiopterin. Tetrahydrobiopterin + NADP+ <=> 7,8-Dihydrobiopterin + NADPH + H+ (R11765, EC 1.5.1.3). Catalysed by dihydrofolate reductase: I6I31_09260.
THF-polyglutamate <=> THF-polyglutamate. ATP + THF-polyglutamate(n) + L-Glutamate <=> ADP + Orthophosphate + THF-polyglutamate(n+1) (R04241, EC 6.3.2.17). Catalysed by dihydrofolate synthase / folylpolyglutamate synthase: I6I31_10305.

[Modules complete in this genome]
Riboflavin biosynthesis, plants and bacteria, GTP => riboflavin/FMN/FAD (M00125)
Tetrahydrofolate biosynthesis, GTP => THF (M00126)
Adenine ribonucleotide biosynthesis, IMP => ADP,ATP (M00049)
Pyrimidine ribonucleotide biosynthesis, UMP => UDP/UTP,CDP/CTP (M00052)
C1-unit interconversion, prokaryotes (M00140)
Menaquinone biosynthesis, chorismate (+ polyprenyl-PP) => menaquinol (M00116)
Pantothenate biosynthesis, valine/L-aspartate => pantothenate (M00119)
Coenzyme A biosynthesis, pantothenate => CoA (M00120)
Lipoic acid biosynthesis, animals and bacteria, octanoyl-ACP => dihydrolipoyl-H => dihydrolipoyl-E2 (M00883)
Molybdenum cofactor biosynthesis, GTP => molybdenum cofactor (M00880)
Pyridoxal phosphate biosynthesis, R5P + glyceraldehyde-3P + glutamine => pyridoxal-P (M00916)
